Pathway: Pentose and glucuronate interconversions - Escherichia coli O157:H7 TW14359 (EHEC)
KEGG pathway etw00040
Organism: Escherichia coli O157:H7 TW14359 (EHEC) (Prokaryotes > Bacteria > Enterobacteria > Escherichia)
Projected from a reference pathway through KEGG orthologs, so not all of it need apply to this organism.
Class: Metabolism > Carbohydrate metabolism

## Glucuronate degradation, glucuronate => pyruvate + glyceraldehyde-3P (module M00061, complete in this genome)
(1) D-Glucuronate <=> D-Fructuronate (R01482, EC 5.3.1.12). Catalysed by glucuronate isomerase: uxaC (ECSP_4066).
(2) D-Fructuronate <=> D-Mannonate. D-Mannonate + NAD+ <=> D-Fructuronate + NADH + H+ (R02454, EC 1.1.1.57). Catalysed by fructuronate reductase: ydfI (ECSP_2029), uxuB (ECSP_5407).
(3) D-Mannonate <=> 2-Dehydro-3-deoxy-D-gluconate. D-Mannonate <=> 2-Dehydro-3-deoxy-D-gluconate + H2O (R05606, EC 4.2.1.8). Catalysed by mannonate dehydratase: uxuA (ECSP_5406).
(4) 2-Dehydro-3-deoxy-D-gluconate <=> 2-Dehydro-3-deoxy-6-phospho-D-gluconate. ATP + 2-Dehydro-3-deoxy-D-gluconate <=> ADP + 2-Dehydro-3-deoxy-6-phospho-D-gluconate (R01541, EC 2.7.1.45). Catalysed by 2-dehydro-3-deoxygluconokinase: kdgK (ECSP_4516).
(5) 2-Dehydro-3-deoxy-6-phospho-D-gluconate <=> Pyruvate + D-Glyceraldehyde 3-phosphate. 2-Dehydro-3-deoxy-6-phospho-D-gluconate <=> D-Glyceraldehyde 3-phosphate + Pyruvate (R05605, EC 4.1.2.14). Catalysed by 2-dehydro-3-deoxyphosphogluconate aldolase / (4S)-4-hydroxy-2-oxoglutarate aldolase: eda (ECSP_2424).

## Galacturonate degradation, bacteria, galacturonate => pyruvate + glyceraldehyde-3P (module M00631, complete in this genome)
(1) D-Galacturonate <=> D-Tagaturonate (R01983, EC 5.3.1.12). Catalysed by glucuronate isomerase: uxaC.
(2) D-Tagaturonate => D-Altronate. D-Altronate + NAD+ <=> D-Tagaturonate + NADH + H+ (R02555, EC 1.1.1.58). Catalysed by tagaturonate reductase: uxaB (ECSP_2006).
(3) D-Altronate => 2-Dehydro-3-deoxy-D-gluconate. D-Altronate <=> 2-Dehydro-3-deoxy-D-gluconate + H2O (R01540, EC 4.2.1.7). Catalysed by altronate hydrolase: uxaA (ECSP_4065).
(4) 2-Dehydro-3-deoxy-D-gluconate <=> 2-Dehydro-3-deoxy-6-phospho-D-gluconate. Reaction R01541 (kdgK), as in step 4 of module M00061.
(5) 2-Dehydro-3-deoxy-6-phospho-D-gluconate <=> Pyruvate + D-Glyceraldehyde 3-phosphate. Reaction R05605 (eda), as in step 5 of module M00061.

## Further reactions
* UDP-glucose <=> UDP-glucuronate. UDP-glucose + H2O + 2 NAD+ <=> UDP-glucuronate + 2 NADH + 2 H+ (R00286, EC 1.1.1.22). Catalysed by UDPglucose 6-dehydrogenase: ugd (ECSP_2779).
* Xylitol <=> D-Xylulose. Xylitol + NAD+ <=> D-Xylulose + NADH + H+ (R01896, EC 1.1.1.14). Catalysed by L-iditol 2-dehydrogenase: ydjJ (ECSP_2346).
* D-Xylulose <=> D-Xylulose 5-phosphate. ATP + D-Xylulose <=> ADP + D-Xylulose 5-phosphate (R01639, EC 2.7.1.17). Catalysed by xylulokinase: xylB (ECSP_4560).
* Pectin => Pectate. Pectin + n H2O <=> n Methanol + Pectate (R02362, EC 3.1.1.11). Catalysed by pectinesterase: ybhC (ECSP_0825).
* D-Glucose 1-phosphate => UDP-glucose. UTP + D-Glucose 1-phosphate <=> Diphosphate + UDP-glucose (R00289, EC 2.7.7.9). Catalysed by UTP--glucose-1-phosphate uridylyltransferase: galU (ECSP_1628), galF (ECSP_2796).
* 3-Dehydro-L-gulonate 6-phosphate => L-Xylulose 5-phosphate. 3-Dehydro-L-gulonate 6-phosphate + H+ <=> L-Xylulose 5-phosphate + CO2 (R07125, EC 4.1.1.85). Catalysed by 3-dehydro-L-gulonate-6-phosphate decarboxylase: ulaD (ECSP_5296).
* L-Xylulose <=> L-Xylulose 1-phosphate. ATP + L-Xylulose <=> ADP + L-Xylulose 1-phosphate (R01902, EC 2.7.1.5). Catalysed by rhamnulokinase: rhaB (ECSP_4965).
* L-Xylulose 1-phosphate <=> Glycerone phosphate + Glycolaldehyde (R01785, EC 4.1.2.19). Catalysed by rhamnulose-1-phosphate aldolase: rhaD (ECSP_4963).
* D-Xylose <=> D-Xylulose (R01432, EC 5.3.1.5). Catalysed by xylose isomerase: xylA (ECSP_4561).
* D-Xylulose <=> D-Lyxose (R01898, EC 5.3.1.15). Catalysed by D-lyxose ketol-isomerase: ECSP_5186.
* 5-Dehydro-4-deoxy-D-glucuronate <=> (4S)-4,6-Dihydroxy-2,5-dioxohexanoate (R04383, EC 5.3.1.17). Catalysed by 4-deoxy-L-threo-5-hexosulose-uronate ketol-isomerase: kduI (ECSP_3796).
* 2-Dehydro-3-deoxy-D-gluconate <=> (4S)-4,6-Dihydroxy-2,5-dioxohexanoate. 2-Dehydro-3-deoxy-D-gluconate + NAD+ <=> (4S)-4,6-Dihydroxy-2,5-dioxohexanoate + NADH + H+ (R01542, EC 1.1.1.127). Catalysed by 2-dehydro-3-deoxy-D-gluconate 5-dehydrogenase: kduD (ECSP_3795).
* D-Ribulose 5-phosphate <=> D-Xylulose 5-phosphate (R01529, EC 5.1.3.1). Catalysed by ribulose-phosphate 3-epimerase: rpe (ECSP_4335).
* D-Arabinose <=> D-Ribulose (R01577, EC 5.3.1.3). Catalysed by L-fucose/D-arabinose isomerase: fucI (ECSP_3754).
* D-Ribulose <=> D-Ribulose 5-phosphate. ATP + D-Ribulose <=> ADP + D-Ribulose 5-phosphate (R01526, EC 2.7.1.16). Catalysed by L-ribulokinase: araB (ECSP_0067).
* D-Ribulose => D-Ribulose 1-phosphate. ATP + D-Ribulose <=> ADP + D-Ribulose 1-phosphate (R12695, EC 2.7.1.51). Catalysed by L-fuculokinase: fucK (ECSP_3755).
* D-Ribulose 1-phosphate <=> Glycerone phosphate + Glycolaldehyde (R12696, EC 4.1.2.17). Catalysed by L-fuculose-phosphate aldolase: fucA (ECSP_3752).
* L-Arabinose <=> L-Ribulose (R01761, EC 5.3.1.4). Catalysed by L-arabinose isomerase: araA (ECSP_0066).
* L-Ribulose <=> L-Ribulose 5-phosphate. ATP + L-Ribulose <=> ADP + L-Ribulose 5-phosphate (R02439, EC 2.7.1.16). Catalysed by L-ribulokinase: araB.
* L-Ribulose 5-phosphate <=> L-Xylulose 5-phosphate (R03244, EC 5.1.3.22). Catalysed by L-ribulose-5-phosphate 3-epimerase: ulaE (ECSP_5297).
* L-Ribulose 5-phosphate <=> D-Xylulose 5-phosphate (R05850, EC 5.1.3.4). Catalysed by L-ribulose-5-phosphate 4-epimerase: araD (ECSP_0065), ulaF (ECSP_5298).

## Compounds on the reference map, across all species
Pyruvate; 2-Oxoglutarate; UDP-glucose; D-Glucose 1-phosphate; Glycerone phosphate; Glycerol; UDP-glucuronate; D-Xylose; D-Glucuronate; D-Ribulose 5-phosphate; 2-Dehydro-3-deoxy-D-gluconate; D-Arabinose; D-Xylulose 5-phosphate; L-Arabinose; Glycolaldehyde; D-Ribulose; D-Xylulose; L-Xylulose; D-Galacturonate; Xylitol; 2,5-Dioxopentanoate; Pectate; Ribitol; D-Lyxose; D-Xylonate; L-Ribulose; D-Mannonate; L-Arabitol; D-Tagaturonate; 3-Dehydro-L-gulonate; Pectin; CDP-ribitol; L-Gulonate; D-Altronate; D-Fructuronate; D-Ribitol 5-phosphate; L-Ribulose 5-phosphate; L-Lyxose; D-Arabitol; D-Xylonolactone; Digalacturonate; L-Glyceraldehyde; D-Xylono-1,4-lactone; beta-D-Glucuronoside; L-Xylulose 5-phosphate; 2-Dehydro-3-deoxy-D-xylonate; 5-Dehydro-4-deoxy-D-glucuronate; (4S)-4,6-Dihydroxy-2,5-dioxohexanoate; (4R,5S)-4,5,6-Trihydroxy-2,3-dioxohexanoate; D-Glucuronate 1-phosphate; L-Xylonate; L-Lyxonate; 4-(4-Deoxy-alpha-D-gluc-4-enuronosyl)-D-galacturonate; L-Xylulose 1-phosphate; 3-Dehydro-L-gulonate 6-phosphate; L-Galactonate; 2-Dehydro-3-deoxy-L-galactonate; D-Ribulose 1-phosphate; 4-Deoxy-L-threo-hex-4-enopyranuronate

## Modules complete in this genome
* Glucuronate degradation, glucuronate => pyruvate + glyceraldehyde-3P (M00061)
* Galacturonate degradation, bacteria, galacturonate => pyruvate + glyceraldehyde-3P (M00631)

## Related pathways
* Glycolysis / Gluconeogenesis; Citrate cycle (TCA cycle); Pentose phosphate pathway; Galactose metabolism; Ascorbate and aldarate metabolism; Amino sugar and nucleotide sugar metabolism; Glycerolipid metabolism; Inositol phosphate metabolism; Riboflavin metabolism
